# Cardiolipin Biosynthesis CL(20:4(5Z,8Z,11Z,14Z)/18:0/18:4(6Z,9Z,12Z,15Z)/22:5(7Z,10Z,13Z,16Z,19Z)) (SMP0238627)

Organism: Homo sapiens
Category: Metabolite Pathway / Metabolic

## Reactions among these elements
1. Dihydroxyacetone phosphate + NADH => Glycerol 3-phosphate + NAD; enzyme: Glycerol-3-phosphate dehydrogenase [NAD(+)], cytoplasmic (GPD1)
2. Arachidonyl-CoA + Glycerol 3-phosphate => Coenzyme A + LysoPA(20:4(5Z,8Z,11Z,14Z)/0:0); enzyme: Glycerol-3-phosphate acyltransferase (GPAM)
3. LysoPA(20:4(5Z,8Z,11Z,14Z)/0:0) + Stearoyl-CoA => PA(20:4(5Z,8Z,11Z,14Z)/18:0) + Coenzyme A; enzyme: 1-Acyl-sn-glycerol-3-phosphate acyltransferase epsilon (AGPAT5)
4. Cytidine triphosphate + PA(20:4(5Z,8Z,11Z,14Z)/18:0) => Pyrophosphate + CDP-DG(20:4(5Z,8Z,11Z,14Z)/18:0); enzyme: Phosphatidate cytidylyltransferase 2 (CDS2)
5. CDP-DG(20:4(5Z,8Z,11Z,14Z)/18:0) + Glycerol 3-phosphate => PGP(20:4(5Z,8Z,11Z,14Z)/18:0) + Cytidine monophosphate; enzyme: CDP-diacylglycerol--glycerol-3-phosphate 3-phosphatidyltransferase, mitochondrial (PGS1)

## Proteins
Glycerol-3-phosphate dehydrogenase [NAD(+)], cytoplasmic (GPD1, P21695); 1-Acyl-sn-glycerol-3-phosphate acyltransferase epsilon (AGPAT5, Q9NUQ2); Phosphatidate cytidylyltransferase 2 (CDS2, O95674); CDP-diacylglycerol--glycerol-3-phosphate 3-phosphatidyltransferase, mitochondrial (PGS1, Q32NB8); Phosphatidylglycerophosphatase and protein-tyrosine phosphatase 1 (PTPMT1, Q8WUK0); Cardiolipin synthase (CRLS1, Q9UJA2); Glycerol-3-phosphate acyltransferase

## Genes in the diagram
GPAM

## Metabolites
Arachidonyl-CoA; CDP-DG(20:4(5Z,8Z,11Z,14Z)/18:0); Coenzyme A; Cytidine monophosphate; Cytidine triphosphate; Dihydroxyacetone phosphate; Glycerol 3-phosphate; Hydrogen Ion; LysoPA(20:4(5Z,8Z,11Z,14Z)/0:0); NAD; NADH; PA(20:4(5Z,8Z,11Z,14Z)/18:0); PG(16:0/16:0); PGP(20:4(5Z,8Z,11Z,14Z)/18:0); Phosphate; Pyrophosphate; Stearoyl-CoA; Water

## Description
Cardiolipin (CL) is an important component of the inner mitochondrial membrane where it constitutes about 20% of the total lipid composition. It is essential for the optimal function of numerous enzymes that are involved in mitochondrial energy metabolism (Wikipedia). Cardiolipin biosynthesis occurs mainly in the mitochondria, but there also exists an alternative synthesis route for CDP-diacylglycerol that takes place in the endoplasmic reticulum. This second route may supplement this pathway. All membrane-localized enzymes are coloured dark green in the image. First, dihydroxyacetone phosphate (or glycerone phosphate) from glycolysis is used by the cytosolic enzyme glycerol-3-phosphate dehydrogenase [NAD(+)] to synthesize sn-glycerol 3-phosphate. Second, the mitochondrial outer membrane enzyme glycerol-3-phosphate acyltransferase esterifies an acyl-group to the sn-1 position of sn-glycerol 3-phosphate to form 1-acyl-sn-glycerol 3-phosphate (lysophosphatidic acid or LPA). Third, the enzyme 1-acyl-sn-glycerol-3-phosphate acyltransferase converts LPA into phosphatidic acid (PA or 1,2-diacyl-sn-glycerol 3-phosphate) by esterifying an acyl-group to the sn-2 position of the glycerol backbone. PA is then transferred to the inner mitochondrial membrane to continue cardiolipin synthesis. Fourth, magnesium-dependent phosphatidate cytidylyltransferase catalyzes the conversion of PA into CDP-diacylglycerol. Fifth, CDP-diacylglycerol--glycerol-3-phosphate 3-phosphatidyltransferase synthesizes phosphatidylglycerophosphate (PGP). Sixth, phosphatidylglycerophosphatase and protein-tyrosine phosphatase dephosphorylates PGP to form phosphatidylglycerol (PG). Last, cardiolipin synthase catalyzes the synthesis of cardiolipin by transferring a phosphatidyl group from a second CDP-diacylglycerol to PG. It requires a divalent metal cation cofactor.

## References
PMID 16678169, PMID 21173190, PMID 22409430, PMID 18238778, PMID 16460752, PMID 24549054, PMID 7772607, PMID 14702039, PMID 17974005